Pathway: Benzoate degradation - Vibrio sp. J383
KEGG pathway viz00362
Organism: Vibrio sp. J383 (Prokaryotes > Bacteria > other Gammaproteobacteria > Vibrio)
The steps and any description are KEGG's general ones. This genome's genes are matched to them by orthology.
Only part of this genome's gene assignments is listed here.
Class: Metabolism > Xenobiotics biodegradation and metabolism

## Reactions
Cyclohexane-1-carboxylate => trans-4-Hydroxycyclohexanecarboxylate. Cyclohexane-1-carboxylate + 2 Reduced ferredoxin + Oxygen + 2 H+ <=> trans-4-Hydroxycyclohexanecarboxylate + 2 Oxidized ferredoxin + H2O (R13327, EC 1.14.15.40). Catalysed by ferredoxin, 2Fe-2S: fdx (M4S28_04225).
3-Oxoadipyl-CoA => Succinyl-CoA + Acetyl-CoA. Succinyl-CoA + Acetyl-CoA <=> CoA + 3-Oxoadipyl-CoA (R00829, EC 2.3.1.16). Catalysed by acetyl-CoA acyltransferase: fadA (M4S28_01435), fadI (M4S28_05535).
2-Carboxy-2,5-dihydro-5-oxofuran-2-acetate <=> 2-Oxo-2,3-dihydrofuran-5-acetate. 2-Carboxy-2,5-dihydro-5-oxofuran-2-acetate <=> 2-Oxo-2,3-dihydrofuran-5-acetate + CO2 (R03470, EC 4.1.1.44). Catalysed by 4-carboxymuconolactone decarboxylase: M4S28_17585.
3-Hydroxypimeloyl-CoA => 3-Oxopimeloyl-CoA. 3-Hydroxypimeloyl-CoA + NAD+ <=> 3-Oxopimeloyl-CoA + NADH + H+ (R05305, EC 1.1.1.35). Catalysed by 3-hydroxyacyl-CoA dehydrogenase / enoyl-CoA hydratase / 3-hydroxybutyryl-CoA epimerase: fadJ (M4S28_05540); 3-hydroxyacyl-CoA dehydrogenase / enoyl-CoA hydratase / 3-hydroxybutyryl-CoA epimerase / enoyl-CoA isomerase: fadB (M4S28_01440).
3-Oxopimeloyl-CoA => Glutaryl-CoA. 3-Oxopimeloyl-CoA + CoA <=> Glutaryl-CoA + Acetyl-CoA (R05586, EC 2.3.1.16). Catalysed by acetyl-CoA acyltransferase: fadA, fadI.
Crotonoyl-CoA => (S)-3-Hydroxybutanoyl-CoA. (S)-3-Hydroxybutanoyl-CoA <=> Crotonoyl-CoA + H2O (R03026, EC 4.2.1.17). Catalysed by 3-hydroxyacyl-CoA dehydrogenase / enoyl-CoA hydratase / 3-hydroxybutyryl-CoA epimerase: fadJ; 3-hydroxyacyl-CoA dehydrogenase / enoyl-CoA hydratase / 3-hydroxybutyryl-CoA epimerase / enoyl-CoA isomerase: fadB.
Acetoacetyl-CoA => Acetyl-CoA. 2 Acetyl-CoA <=> CoA + Acetoacetyl-CoA (R00238, EC 2.3.1.16). Catalysed by acetyl-CoA acyltransferase: fadA, fadI.
